A KEGG organism pathway
Organism: Anoxybacillus dikiliensis (Prokaryotes > Bacteria > Bacilli > Anoxybacillus)
Derived from the reference map by orthology, which does not show that the pathway is active here.
Only part of this genome's gene assignments is listed here.

Reactions
* Sulfite => Hydrogen sulfide. Hydrogen sulfide + 3 NADP+ + 3 H2O <=> Sulfite + 3 NADPH + 3 H+ (R00858, EC 1.8.1.2). Catalysed by sulfite reductase (NADPH) hemoprotein beta-component: cysI (ACPF7I_06180).
* Hydrogen sulfide => L-Cysteine. O-Acetyl-L-serine + Hydrogen sulfide <=> L-Cysteine + Acetate (R00897, EC 2.5.1.47). Catalysed by cysteine synthase: cysK (ACPF7I_00395).

Name of this pathway: Sulfur cycle - Anoxybacillus dikiliensis
KEGG pathway anox01320
Class: Pathway map

Modules complete in this genome
* Cysteine biosynthesis, serine => cysteine (M00021)
